Transport in Bifidobacterium adolescentis
Subsystem of 1680.104 (emmamglass/ProbioticsAndWomensHealth), a genome-scale metabolic model of Bifidobacterium adolescentis. It holds 39 reactions.
The model file names no subsystems; reactions are grouped by the subsystem or pathway that their identifiers have in BiGG, VMH, KEGG or MetaCyc, so a group may be only a fragment of its pathway.

- Inosine [extracellular] <-> Inosine [cytosol]. inosine transport via diffusion (extracellular to periplasm), no gene assigned.
- 2 Phosphate [extracellular] + D-mannose-6-phosphate [extracellular] <-> 2 Phosphate [cytosol] + D-mannose-6-phosphate [cytosol]. Mannose-6-phosphate transport via phosphate antiport (periplasm), no gene assigned.
- H+ [extracellular] + D-mannose-6-phosphate [extracellular] <-> H+ [cytosol] + D-mannose-6-phosphate [cytosol]. MAN6P transport in/out via proton symport, no gene assigned.
- Cytidine [extracellular] <-> Cytidine [cytosol]. cytidine transport via diffusion (extracellular to periplasm), no gene assigned.
- Pyridoxol [extracellular] + H2O [cytosol] + ATP [cytosol] -> ADP [cytosol] + Phosphate [cytosol] + H+ [cytosol] + Pyridoxol [cytosol]. Pyridoxine active transporter, no gene assigned.
- 2 Cl- [extracellular] + H+ [extracellular] <-> H+ [cytosol] + 2 Cl- [cytosol]. Chloride/Proton Antiport, no gene assigned.
- L-Proline [extracellular] + H2O [extracellular] + ATP [cytosol] -> ADP [cytosol] + Phosphate [cytosol] + H+ [cytosol] + L-Proline [cytosol]. Nonpolar-Amino-Acid-Transporting Atpase (EC 3.6.3.22), no gene assigned.
- H2O [extracellular] + Phosphate [extracellular] + ATP [cytosol] -> ADP [cytosol] + 2 Phosphate [cytosol] + H+ [cytosol]. Phosphate-Transporting Atpase (EC 3.6.3.27, 3.A.1.7.-, 7.3.2.1), no gene assigned.
- L-Valine [extracellular] <-> L-Valine [cytosol]. Trans-Rxnbwi-115362.Ce.Maizeexp.Val_Val, no gene assigned.
- L-Tyrosine [extracellular] + H2O [extracellular] + ATP [cytosol] -> ADP [cytosol] + Phosphate [cytosol] + H+ [cytosol] + L-Tyrosine [cytosol]. ATP phosphohydrolase (polar-amino-acid-importing) (EC 3.6.3.21), no gene assigned.
- Ca2+ [extracellular] + H2O [extracellular] + ATP [cytosol] <-> Ca2+ [cytosol] + ADP [cytosol] + Phosphate [cytosol] + H+ [cytosol]. calcium efflux  via ABC system (EC 3.6.3.-, 3.6.3.8, 7.2.2.h), no gene assigned.
- L-Tryptophan [extracellular] + H2O [extracellular] + ATP [cytosol] -> ADP [cytosol] + Phosphate [cytosol] + L-Tryptophan [cytosol] + H+ [cytosol]. Nonpolar-Amino-Acid-Transporting Atpase (EC 3.6.3.22), no gene assigned.
- Co2+ [extracellular] + H2O [extracellular] + ATP [cytosol] <-> ADP [cytosol] + Phosphate [cytosol] + H+ [cytosol] + Co2+ [cytosol]. Rxnbwi-115367.Ce, no gene assigned.
- 2 L-Histidine [extracellular] + 2 H+ [extracellular] <-> 2 H+ [cytosol] + 2 L-Histidine [cytosol]. Cotransport of L-histidine and H+, no gene assigned.
- Folate [extracellular] <-> Folate [cytosol]. Folate Transport (Plasma Membrane), no gene assigned.
- BIOT [extracellular] + H2O [extracellular] + ATP [cytosol] -> ADP [cytosol] + Phosphate [cytosol] + H+ [cytosol] + BIOT [cytosol]. Biotin ABC transporter, no gene assigned.
- Thiamin [extracellular] <-> Thiamin [cytosol]. Thiamine transport via diffusion (extracellular to periplasm), no gene assigned.
- Riboflavin [extracellular] <-> Riboflavin [cytosol]. Riboflavin permease, no gene assigned.
- Nicotinamide [extracellular] <-> Nicotinamide [cytosol]. Nicotinamide Transport, no gene assigned.
- Mg [extracellular] <-> Mg [cytosol]. magnesium transport in/out via permease (no H+) (EC 1.A.35.-.-), no gene assigned.
- 2 L-Methionine [extracellular] + 2 H+ [extracellular] <-> 2 L-Methionine [cytosol] + 2 H+ [cytosol]. Cotransport of L-methionine and H+, no gene assigned.
- 2 H+ [extracellular] + 2 L-Cysteine [extracellular] <-> 2 H+ [cytosol] + 2 L-Cysteine [cytosol]. Cotransport of L-cysteine and H+, no gene assigned.
- 2 NADPH [cytosol] + O2 [cytosol] + 14 H+ [cytosol] -> 2 H2O [extracellular] + 2 NADP [cytosol] + 12 H+ [extracellular]. Light_rxn_1, no gene assigned.
- D-Fructose [extracellular] <-> D-Fructose [cytosol]. Low-affinity glucose transporter HXT1, no gene assigned.
- 2 H+ [extracellular] + 2 L-Leucine [extracellular] <-> 2 H+ [cytosol] + 2 L-Leucine [cytosol]. Cotransport of L-leucine and H+, no gene assigned.
- Sulfate [extracellular] + 2 Na+ [extracellular] <-> Sulfate [cytosol] + 2 Na+ [cytosol]. sulfate transport via sodium symport, no gene assigned.
- Sulfate [extracellular] + H+ [extracellular] <-> Sulfate [cytosol] + H+ [cytosol]. sulfate transport in via proton symport (EC 2.A.53.-.-), no gene assigned.
- 2 L-Phenylalanine [extracellular] + 2 H+ [extracellular] <-> 2 L-Phenylalanine [cytosol] + 2 H+ [cytosol]. Cotransport of L-phenylalanine and H+, no gene assigned.
- Mn2+ [extracellular] + H2O [extracellular] + ATP [cytosol] <-> Mn2+ [cytosol] + ADP [cytosol] + Phosphate [cytosol] + H+ [cytosol]. Abc-Type Manganese Permease Complex (EC 3.6.3.35, 3.A.1.15.-, 7.2.2.c), no gene assigned.
- L-Asparagine [extracellular] <-> L-Asparagine [cytosol]. Trans-Rxnbwi-115362.Ce.Maizeexp.Asn_Asn, no gene assigned.
- D-Glucose [extracellular] + Phosphoenolpyruvate [cytosol] -> Pyruvate [cytosol] + D-glucose-6-phosphate [cytosol]. D-Glucose Transport Via Pep:Pyr Pts, no gene assigned.
- L-Threonine [extracellular] <-> L-Threonine [cytosol]. L-threonine transport via diffusion (extracellular to periplasm), no gene assigned.
- L-Arginine [extracellular] + L-Glutamine [extracellular] <-> L-Arginine [cytosol] + L-Glutamine [cytosol]. sodium independent glutamine/arginine exchange, no gene assigned.
- 2 L-Alanine [extracellular] + 2 H+ [extracellular] <-> 2 L-Alanine [cytosol] + 2 H+ [cytosol]. Cotransport of L-alanine and H+, no gene assigned.
- L-Lysine [extracellular] + H+ [extracellular] <-> L-Lysine [cytosol] + H+ [cytosol]. L-Lysine Transport Out Via Proton Antiport Reversible, no gene assigned.
- L-Glutamate [extracellular] + L-Aspartate [extracellular] <-> L-Glutamate [cytosol] + L-Aspartate [cytosol]. aspartate-glutamate peroxisomal shuttle, no gene assigned.
- 2 Glycine [extracellular] + 2 H+ [extracellular] <-> 2 Glycine [cytosol] + 2 H+ [cytosol]. Cotransport of L-glycine and H+, no gene assigned.
- L-Isoleucine [extracellular] + Na+ [extracellular] <-> L-Isoleucine [cytosol] + Na+ [cytosol]. L-Isoleucine Transport In Via Sodium Symport, no gene assigned.
- 2 L-Serine [extracellular] + 2 H+ [extracellular] <-> 2 L-Serine [cytosol] + 2 H+ [cytosol]. Cotransport of L-serine and H+, no gene assigned.